Salmonella_KBase_DEMETER (hzauzqy/Exogenous-Nutrients): Methane metabolism
Organism: an organism or community that the file does not name
3 reactions and 2 genes.

1. Coenzyme F420 hydrogenase (COF420H)
   Coenzyme F420 [cytosol] + Hydrogen [cytosol] + 2 H+ [cytosol] → Reduced coenzyme F420 [cytosol] + 2 H+ [extracellular space]
   Genes: Salmonella_bongori_N268_08.fna_assembly.RAST.CDS.1506

2. formaldehyde dehydrogenase (FALDH2), EC 1.1.1, 1.1.1.284
   hydroxymethylglutathione + NAD+ ⇌ S-formylglutathionate(1-) + H+ + NADH  (cytosol)
   Genes: Salmonella_bongori_N268_08.fna_assembly.RAST.CDS.1685

3. S-(hydroxymethyl)glutathione:NADP+ oxidoreductase (SHMGTyOX)
   S-(hydroxymethyl)glutathione(1-) + NADP+ ⇌ S-formylglutathionate(1-) + H+ + NADPH  (cytosol)
   Genes: Salmonella_bongori_N268_08.fna_assembly.RAST.CDS.1685